Ruminococcus flavefaciens_17 (mohammadrezazargar/cowmunity1.0): Pyrimidine metabolism
Organism: Ruminococcus flavefaciens 17
35 reactions and 34 genes.
The model file names no subsystems; reactions are grouped by the subsystem or pathway that their identifiers have in BiGG, VMH, KEGG or MetaCyc, so a group may be only a fragment of its pathway.

1. ATP:CMP phosphotransferase, EC 2.7.4.14, 2.7.4.25
   ATP + CMP + H+ ⇌ ADP + CDP  (cytosol_0)
   Genes: fig|1030842.4.peg.2953 or fig|1030842.4.peg.2952 or fig|1030842.4.peg.2895

2. ATP:cytidine 5'-phosphotransferase, EC 2.7.1.-, 2.7.1.213, 2.7.1.48
   ATP + Cytidine ⇌ ADP + CMP + H+  (cytosol_0)
   Genes: fig|1030842.4.peg.1889

3. GTP:cytidine 5'-phosphotransferase, EC 2.7.1.-, 2.7.1.48
   GTP + Cytidine ⇌ GDP + CMP + H+  (cytosol_0)
   Genes: fig|1030842.4.peg.1889

4. hydrogen-carbonate:L-glutamine amido-ligase (ADP-forming, carbamate-phosphorylating), EC 6.3.5.5
   H2O + 2 ATP + L-Glutamine + H2CO3 → 2 ADP + Phosphate + L-Glutamate + 2 H+ + Carbamoylphosphate  (cytosol_0)
   Genes: (fig|1030842.4.peg.1979 or fig|1030842.4.peg.1356) and fig|1030842.4.peg.1355

5. Carbamoyl-phosphate:L-aspartate carbamoyltransferase, EC 2.1.3.2
   L-Aspartate + Carbamoylphosphate → Phosphate + H+ + N-Carbamoyl-L-aspartate  (cytosol_0)
   Genes: fig|1030842.4.peg.744

6. (S)-Dihydroorotate amidohydrolase, EC 3.5.2.3
   H2O + S-Dihydroorotate ⇌ H+ + N-Carbamoyl-L-aspartate  (cytosol_0)
   Genes: fig|1030842.4.peg.1352

7. ITP:cytidine 5'-phosphotransferase, EC 2.7.1.48
   ITP + Cytidine ⇌ CMP + H+ + IDP  (cytosol_0)
   Genes: fig|1030842.4.peg.2953 or fig|1030842.4.peg.2952 or fig|1030842.4.peg.2895

8. ITP:uridine 5'-phosphotransferase, EC 2.7.1.48
   ITP + Uridine ⇌ H+ + IDP + UMP  (cytosol_0)
   Genes: fig|1030842.4.peg.1889

9. ATP:UMP phosphotransferase, EC 2.7.4.14, 2.7.4.22, 2.7.4.4
   ATP + H+ + UMP ⇌ ADP + UDP  (cytosol_0)
   Genes: fig|1030842.4.peg.2219 or fig|1030842.4.peg.3145

10. ATP:uridine 5'-phosphotransferase, EC 2.7.1.48
   ATP + Uridine ⇌ ADP + H+ + UMP  (cytosol_0)
   Genes: fig|1030842.4.peg.1889

11. GTP:uridine 5'-phosphotransferase, EC 2.7.1.48
   GTP + Uridine ⇌ GDP + H+ + UMP  (cytosol_0)
   Genes: fig|1030842.4.peg.1889

12. dCMP aminohydrolase, EC 3.5.4.12
   H2O + H+ + dCMP → NH3 + dUMP  (cytosol_0)
   Genes: fig|1030842.4.peg.480

13. ATP:dUMP phosphotransferase, EC 2.7.4.4, 2.7.4.9
   ATP + H+ + dUMP ⇌ ADP + dUDP  (cytosol_0)
   Genes: fig|1030842.4.peg.3145

14. dCTP aminohydrolase (dUMP-forming), EC 3.5.4.30
   2 H2O + dCTP ⇌ PPi + NH3 + H+ + dUMP  (cytosol_0)
   Genes: fig|1030842.4.peg.765

15. ATP:dCMP phosphotransferase, EC 2.7.4.14, 2.7.4.25
   ATP + H+ + dCMP ⇌ ADP + dCDP  (cytosol_0)
   Genes: fig|1030842.4.peg.2895 or fig|1030842.4.peg.2952 or fig|1030842.4.peg.2953

16. Orotidine-5'-phosphate:diphosphate phospho-alpha-D-ribosyl-transferase, EC 2.4.2.10
   PRPP + Orotate → PPi + H+ + Orotidylic acid  (cytosol_0)
   Genes: fig|1030842.4.peg.778 or (fig|1030842.4.peg.2253 or fig|1030842.4.peg.610)

17. orotidine-5'-phosphate carboxy-lyase (UMP-forming), EC 4.1.1.23
   H+ + Orotidylic acid → CO2 + UMP  (cytosol_0)
   Genes: fig|1030842.4.peg.1353

18. Cytidine aminohydrolase, EC 3.5.4.5
   H2O + H+ + Cytidine → NH3 + Uridine  (cytosol_0)
   Genes: fig|1030842.4.peg.765 or fig|1030842.4.peg.1591

19. Uridine:phosphate alpha-D-ribosyltransferase, EC 2.4.2.2, 2.4.2.3
   Phosphate + Uridine ⇌ Uracil + Ribose 1-phosphate  (cytosol_0)
   Genes: fig|1030842.4.peg.864 or fig|1030842.4.peg.2622

20. UMP:diphosphate phospho-alpha-D-ribosyltransferase, EC 2.4.2.9
   Uracil + PRPP → PPi + H+ + UMP  (cytosol_0)
   Genes: fig|1030842.4.peg.1351 and fig|1030842.4.peg.443

21. uracil hydro-lyase (adding D-ribose 5-phosphate;pseudouridine-5'-phosphate-forming), EC 3.2.-.-, 4.2.1.70
   Uracil + ribose-5-phosphate → H2O + Pseudouridine 5'-phosphate  (cytosol_0)
   Genes: fig|1030842.4.peg.71 and fig|1030842.4.peg.1858 and (fig|1030842.4.peg.2015 or fig|1030842.4.peg.1147) and unknown genes

22. deoxyuridine:orthophosphate 2-deoxy-D-ribosyltransferase, EC 2.4.2.1, 2.4.2.23, 2.4.2.3
   Phosphate + Deoxyuridine ⇌ Uracil + deoxyribose-1-phosphate  (cytosol_0)
   Genes: fig|1030842.4.peg.2187 or fig|1030842.4.peg.864

23. Cytidine:orthophosphate alpha-D-ribosyltransferase, EC 2.4.2.2
   Phosphate + Cytidine ⇌ Cytosine + Ribose 1-phosphate  (cytosol_0)
   Genes: fig|1030842.4.peg.864

24. 5,6-Dihydrouracil amidohydrolase, EC 3.5.2.2
   H2O + Hydrouracil → H+ + 3-Ureidopropanoate  (cytosol_0)
   Genes: fig|1030842.4.peg.2593

25. Deoxycytidine aminohydrolase, EC 3.5.4.14, 3.5.4.5
   H2O + H+ + Deoxycytidine → NH3 + Deoxyuridine  (cytosol_0)
   Genes: fig|1030842.4.peg.765 or fig|1030842.4.peg.1591

26. 5,6-Dihydrothymine amidohydrolase, EC 3.5.2.2
   H2O + Dihydrothymine → H+ + 3-Ureidoisobutyrate  (cytosol_0)
   Genes: fig|1030842.4.peg.2593

27. CTP:RNA cytidylyltransferase (DNA-directed), EC 2.7.7.48, 2.7.7.6
   PPi → CTP  (cytosol_0)

28. UTP:ammonia ligase(ADP-forming), EC 6.3.4.2
   ATP + NH3 + UTP ⇌ ADP + Phosphate + CTP + 2 H+  (cytosol_0)
   Genes: fig|1030842.4.peg.604 or fig|1030842.4.peg.1703

29. 2'-Deoxyuridine 5'-triphosphate:oxydized-thioredoxin 2'-oxidoreductase, EC 1.17.4.2
   CTP + trdrd → H2O + dCTP + trdox  (cytosol_0)
   Genes: fig|1030842.4.peg.775 or fig|1030842.4.peg.692

30. NADPH:oxidized-thioredoxin oxidoreductase, EC 1.6.4.5, 1.8.1.9
   NADPH + H+ + trdox ⇌ NADP + trdrd  (cytosol_0)

31. 2'-Deoxyuridine 5'-triphosphate:oxydized-thioredoxin 2'-oxidoreductase, EC 1.17.4.2
   UTP + trdrd → H2O + dUTP + trdox  (cytosol_0)
   Genes: fig|1030842.4.peg.775 or fig|1030842.4.peg.692

32. dUTP nucleotidohydrolase, EC 3.6.1.19, 3.6.1.23
   H2O + dUTP → PPi + 2 H+ + dUMP  (cytosol_0)
   Genes: fig|1030842.4.peg.327 or fig|1030842.4.peg.690

33. UTP:RNA uridylyltransferase, EC 2.7.7.48, 2.7.7.52, 2.7.7.6
   PPi → UTP  (cytosol_0)

34. UTP:cytidine 5'-phosphotransferase, EC 2.7.1.48
   UTP + Cytidine ⇌ UDP + CMP + H+  (cytosol_0)
   Genes: fig|1030842.4.peg.1889

35. UTP:L-glutamine amido-ligase (ADP-forming), EC 6.3.4.2
   H2O + ATP + L-Glutamine + UTP → ADP + Phosphate + L-Glutamate + CTP + 2 H+  (cytosol_0)
   Genes: fig|1030842.4.peg.604 or fig|1030842.4.peg.1703

Genes: fig|1030842.4.peg.2219, fig|1030842.4.peg.3145, fig|1030842.4.peg.2953, fig|1030842.4.peg.2952, fig|1030842.4.peg.2895, fig|1030842.4.peg.1889, fig|1030842.4.peg.604, fig|1030842.4.peg.1703, fig|1030842.4.peg.1979, fig|1030842.4.peg.1356, fig|1030842.4.peg.1355, fig|1030842.4.peg.1353, fig|1030842.4.peg.1351, fig|1030842.4.peg.443, fig|1030842.4.peg.71, fig|1030842.4.peg.1858, fig|1030842.4.peg.2015, fig|1030842.4.peg.1147, fig|1030842.4.peg.744, fig|1030842.4.peg.480, fig|1030842.4.peg.778, fig|1030842.4.peg.2253, fig|1030842.4.peg.610, fig|1030842.4.peg.864, fig|1030842.4.peg.2622, fig|1030842.4.peg.765, fig|1030842.4.peg.1591, fig|1030842.4.peg.1352, fig|1030842.4.peg.327, fig|1030842.4.peg.690, fig|1030842.4.peg.2593, fig|1030842.4.peg.2187, fig|1030842.4.peg.775, fig|1030842.4.peg.692